L-glutamate degradation V (via hydroxyglutarate) in an organism or community that the file does not name
Subsystem of bsubtilis (hollowjellyfish0405/GEM-Analysis-gapseq-AlphaGEM-Zebrafish), a genome-scale metabolic model of an organism or community that the file does not name. It holds 34 reactions and 19 genes.

1. L-Glutamate:NAD+ oxidoreductase (deaminating), EC 1.4.1.3
   H2O + NAD + L-Glutamate <-> H+ + NH3 + NADH + 2-Oxoglutarate  (cytosol)
   Genes: sp_P39633_P39633 or sp_P50735_P50735

2. (S)-alpha-hydroxyglutarate dehydrogenase, EC 1.1.1.399
   NAD + (S)-2-Hydroxyglutarate <-> H+ + NADH + 2-Oxoglutarate  (cytosol)
   Genes: sp_P35136_P35136

3. rxn11732, EC 1.1.1.399
   NAD + 2-Hydroxyglutarate <-> H+ + NADH + 2-Oxoglutarate  (cytosol)
   Genes: sp_P35136_P35136

4. KETOGLUTREDUCT-RXN, EC 1.1.1.399
   NAD + (R)-2-Hydroxyglutarate <-> H+ + NADH + 2-Oxoglutarate  (cytosol)
   Genes: sp_P35136_P35136

5. (S)-3-Hydroxybutanoyl-CoA:NAD+ oxidoreductase, EC 1.1.1.35
   NAD + (S)-3-Hydroxybutyryl-CoA <-> H+ + NADH + Acetoacetyl-CoA  (cytosol)
   Genes: sp_O32178_O32178

6. Acetyl-CoA:acetyl-CoA C-acetyltransferase, EC 2.3.1.16, 2.3.1.9
   2 Acetyl-CoA <-> CoA + Acetoacetyl-CoA  (cytosol)
   Genes: sp_O32177_O32177 or sp_P45855_P45855

7. Acetoacetyl-CoA:acetate CoA-transferase, EC 2.8.3.1, 2.8.3.8
   Acetate + Acetoacetyl-CoA <-> Acetyl-CoA + Acetoacetate  (cytosol)
   Genes: (sp_O34317_O34317 or sp_P42315_P42315) and (sp_O34466_O34466 or sp_P42316_P42316)

8. butanoyl-CoA:acetyl-CoA C-butanoyltransferase, EC 2.3.1.9, 2.3.1.16
   Acetyl-CoA + Butyryl-CoA <-> CoA + 3-Oxohexanoyl-CoA  (cytosol)
   Genes: (sp_O32177_O32177 and sp_P45855_P45855) or sp_O07618_O07618

9. (S)-Hydroxyhexanoyl-CoA:NAD+ oxidoreductase, EC 1.1.1.35
   NAD + (S)-Hydroxyhexanoyl-CoA <-> H+ + NADH + 3-Oxohexanoyl-CoA  (cytosol)
   Genes: sp_O32178_O32178

10. Butanoyl-CoA:acetate CoA-transferase, EC 2.8.3.1, 2.8.3.8
   Acetate + Butyryl-CoA <-> Acetyl-CoA + Butyrate  (cytosol)
   Genes: (sp_O34317_O34317 or sp_P42315_P42315) and (sp_O34466_O34466 or sp_P42316_P42316)

11. 3-hydroxy-5-oxohexanoyl-CoA:acetate CoA-transferase, EC 2.8.3.1, 2.8.3.8
   H+ + Acetyl-CoA + 3-Hydroxy-5-oxohexanoate <-> Acetate + 3-Hydroxy-5-oxohexanoyl-CoA  (cytosol)
   Genes: (sp_O34317_O34317 or sp_P42315_P42315) and (sp_O34466_O34466 or sp_P42316_P42316)

12. Acyl-CoA:acetate CoA-transferase, EC 2.8.3.1, 2.8.3.8
   Acetate + Acyl-CoA -> H+ + Acetyl-CoA + Alkanate  (cytosol)
   Genes: (sp_O34317_O34317 or sp_P42315_P42315) and (sp_O34466_O34466 or sp_P42316_P42316)

13. Acetyl-CoA:hexanoate-CoA transferase, EC 2.8.3.1, 2.8.3.8
   Acetyl-CoA + Hexanoate <-> Acetate + Hexanoyl-CoA  (cytosol)
   Genes: (sp_O34317_O34317 or sp_P42315_P42315) and (sp_O34466_O34466 or sp_P42316_P42316)

14. (S)-3-Hydroxybutanoyl-CoA hydro-lyase, EC 4.2.1.55
   (S)-3-Hydroxybutyryl-CoA <-> H2O + Crotonyl-CoA  (cytosol)
   Genes: sp_O07533_O07533 or sp_O34893_O34893

15. (3R)-3-Hydroxybutanoyl-CoA hydro-lyase, EC 4.2.1.55
   (R)-3-Hydroxybutanoyl-CoA <-> H2O + Crotonyl-CoA  (cytosol)
   Genes: sp_O07533_O07533 or sp_O34893_O34893

16. rxn03874, EC 4.2.1.55
   H2O + H+ + Crotonyl-CoA <-> 3-Hydroxybutanoyl-CoA  (cytosol)
   Genes: sp_O07533_O07533 or sp_O34893_O34893

17. Butyryl-CoA dehydrogenase (Etf complex), EC 1.3.1.109
   2 NADH + Crotonyl-CoA + 2 Oxidizedferredoxin -> 2 NAD + Butyryl-CoA + 2 Reducedferredoxin  (cytosol)
   Genes: (sp_O32176_O32176 or sp_O34421_O34421 or sp_P45857_P45857 or sp_P45867_P45867) and sp_P94551_P94551

18. (S)-3-Hydroxyhexadecanoyl-CoA:NAD+ oxidoreductase, EC 1.1.1.35
   NAD + (S)-3-Hydroxyhexadecanoyl-CoA <-> H+ + NADH + 3-Oxopalmitoyl-CoA  (cytosol)
   Genes: sp_O32178_O32178

19. (S)-3-Hydroxydodecanoyl-CoA:NAD+ oxidoreductase, EC 1.1.1.35
   NAD + (S)-3-Hydroxydodecanoyl-CoA <-> H+ + NADH + 3-Oxododecanoyl-CoA  (cytosol)
   Genes: sp_O32178_O32178

20. (S)-Hydroxydecanoyl-CoA:NAD+ oxidoreductase, EC 1.1.1.35
   NAD + (S)-Hydroxydecanoyl-CoA <-> H+ + NADH + 3-Oxodecanoyl-CoA  (cytosol)
   Genes: sp_O32178_O32178

21. (S)-Hydroxyoctanoyl-CoA:NAD+ oxidoreductase, EC 1.1.1.35
   NAD + (S)-Hydroxyoctanoyl-CoA <-> H+ + NADH + 3-Oxooctanoyl-CoA  (cytosol)
   Genes: sp_O32178_O32178

22. 3alpha,7alpha,24-trihydroxy-5beta-cholestanoyl-CoA:NAD+ oxidoreductase, EC 1.1.1.35
   NAD + 3alpha,7alpha,24-Trihydroxy-5beta-cholestanoyl-CoA <-> H+ + NADH + 3alpha,7alpha-Dihydroxy-5beta-24-oxocholestanoyl-CoA  (cytosol)
   Genes: sp_O32178_O32178

23. 3alpha,7alpha,12alpha,24-tetrahydroxy-5beta-cholestanoyl-CoA:NAD+ oxidoreductase, EC 1.1.1.35
   NAD + 3alpha,7alpha,12alpha,24-Tetrahydroxy-5beta-cholestanoyl-CoA <-> H+ + NADH + 3alpha,7alpha,12alpha-Trihydroxy-5beta-24-oxocholestanoyl-CoA  (cytosol)
   Genes: sp_O32178_O32178

24. 3alpha,7alpha,12alpha,24-tetrahydroxy-5beta-cholestanoyl-CoA:NAD+ oxidoreductase, EC 1.1.1.35
   NAD + (24R,25R)-3alpha,7alpha,12alpha,24-Tetrahydroxy-5beta-cholestan-26- oyl-CoA <-> H+ + NADH + 3alpha,7alpha,12alpha-Trihydroxy-5beta-24-oxocholestanoyl-CoA  (cytosol)
   Genes: sp_O32178_O32178

25. (3S)-3-Hydroxyacyl-CoA:NAD+ oxidoreductase, EC 1.1.1.35
   NAD + (Hydroxymethylphenyl)succinyl-CoA <-> H+ + NADH + Benzoylsuccinyl-CoA  (cytosol)
   Genes: sp_O32178_O32178

26. (S)-3-hydroxyacyl-CoA:NAD+ oxidoreductase, EC 1.1.1.35
   H+ + NADH + 3-Oxoadipyl-CoA -> NAD + (3S)-3-Hydroxyadipyl-CoA  (cytosol)
   Genes: sp_O32178_O32178 or sp_P45856_P45856

27. (3S)-3-Hydroxyacyl-CoA:NAD+ oxidoreductase, EC 1.1.1.35
   NAD + (S)-3-Hydroxyacyl-CoA <-> H+ + NADH + 3-Oxoacyl-CoA  (cytosol)
   Genes: sp_O32178_O32178

28. (S)-3-Hydroxytetradecanoyl-CoA:NAD+ oxidoreductase, EC 1.1.1.35
   H+ + NADH + 3-Oxotetradecanoyl-CoA -> NAD + (S)-3-Hydroxytetradecanoyl-CoA  (cytosol)
   Genes: sp_O32178_O32178

29. rxn07680, EC 1.1.1.35
   NAD + 3-Hydroxy-OPC8-CoA <-> H+ + NADH + 3-Oxo-OPC8-CoA  (cytosol)
   Genes: sp_O32178_O32178

30. rxn07684, EC 1.1.1.35
   NAD + 3-Hydroxy-OPC6-CoA <-> H+ + NADH + 3-Oxo-OPC6-CoA  (cytosol)
   Genes: sp_O32178_O32178

31. rxn07688, EC 1.1.1.35
   NAD + 3-Hydroxy-OPC4-CoA <-> H+ + NADH + 3-Oxo-OPC4-CoA  (cytosol)
   Genes: sp_O32178_O32178

32. 3-hydroxy-5-methylhex-4-enoyl-CoA:NAD+ oxidoreductase, EC 1.1.1.35
   NAD + 3-Hydroxy-5-methylhex-4-enoyl-CoA <-> H+ + NADH + 5-Methyl-3-oxo-4-hexenoyl-CoA  (cytosol)
   Genes: sp_O32178_O32178

33. 3-hydroxyacyl-CoA dehydrogenase (3-oxooctadecanoyl-CoA), EC 1.1.1.35
   NAD + (S)-3-Hydroxyoctadecanoyl-CoA -> H+ + NADH + 3-Oxostearoyl-CoA  (cytosol)
   Genes: sp_O32178_O32178

34. 3-Hydroxy-2-methylpropanoate:NAD+ oxidoreductase, EC 1.1.1.35
   NAD + (2R)-3-hydroxy-2-methylpropanoate <-> H+ + NADH + (2S)-2-methyl-3-oxopropanoate  (cytosol)
   Genes: sp_O32178_O32178